Lactobacillus rhamnosus strain 943_LRHA (Tjmoutinho/Lactobacillus): Fatty acid elongation
Organism: Lacticaseibacillus rhamnosus
6 reactions and 1 gene.
The model file names no subsystems; reactions are grouped by the subsystem or pathway that their identifiers have in BiGG, VMH, KEGG or MetaCyc, so a group may be only a fragment of its pathway.

reaction | equation | compartment | EC | gene rule | PMID
Hexanoyl-CoA:acetyl-CoA C-acyltransferase | Acetyl-CoA + Hexanoyl-CoA ⇌ CoA + 3-Oxooctanoyl-CoA | cytosol | 2.3.1.16 | 47715__SBML_DOTvSBML_DOT__peg_._2604 | -
Octanoyl-CoA:acetyl-CoA C-acyltransferase | Acetyl-CoA + Octanoyl-CoA ⇌ CoA + 3-Oxodecanoyl-CoA | cytosol | 2.3.1.16 | 47715__SBML_DOTvSBML_DOT__peg_._2604 | -
myristoyl-CoA:acetylCoA C-myristoyltransferase | Acetyl-CoA + Myristoyl-CoA ⇌ CoA + 3-Oxopalmitoyl-CoA | cytosol | 2.3.1.155, 2.3.1.16 | 47715__SBML_DOTvSBML_DOT__peg_._2604 | -
Decanoyl-CoA:acetyl-CoA C-acyltransferase | Acetyl-CoA + Decanoyl-CoA ⇌ CoA + 3-Oxododecanoyl-CoA | cytosol | 2.3.1.16 | 47715__SBML_DOTvSBML_DOT__peg_._2604 | -
butanoyl-CoA:acetyl-CoA C-butanoyltransferase | Acetyl-CoA + Butyryl-CoA ⇌ CoA + 3-Oxohexanoyl-CoA | cytosol | 2.3.1.16, 2.3.1.9 | 47715__SBML_DOTvSBML_DOT__peg_._2604 or 47715__SBML_DOTvSBML_DOT__peg_._2604 | -
Lauroyl-CoA:acetyl-CoA C-acyltransferase | Acetyl-CoA + Lauroyl-CoA ⇌ CoA + 3-Oxotetradecanoyl-CoA | cytosol | 2.3.1.16 | 47715__SBML_DOTvSBML_DOT__peg_._2604 | -